AGORA 1.03 Clostridium sporosphaeroides DSM 1294: Nucleotide interconversion
Organism: Clostridium sporosphaeroides DSM 1294
55 reactions and 31 genes.

- ATP + Deoxycytidine ⇌ ADP + dCMP + H+ in the cytosol. deoxycytidine kinase, no gene assigned.
- ATP + dCMP ⇌ ADP + dCDP in the cytosol. Cytidylate Kinase (dCMP) (EC 2.7.4.13, 2.7.4.14, 2.7.4.25), encoded by g.29574.CDS.3363 or g.29574.CDS.2830 or g.29574.CDS.1474.
- AMP + dCTP ⇌ ADP + dCDP in the cytosol. adenylate kinase (dCTP), encoded by 1121334.3.peg.1058.
- ATP + dCDP ⇌ ADP + dCTP in the cytosol. Nucleoside-Diphosphate Kinase (ATP:dCDP) (EC 2.7.4.6), no gene assigned.
- dCTP + H2O + H+ → dUTP + Ammonium in the cytosol. dCTP deaminase (EC 3.5.4.13), encoded by g.29574.CDS.336.
- AMP + dUTP ⇌ ADP + dUDP in the cytosol. adenylate kinase (dUTP), encoded by 1121334.3.peg.1058.
- ATP + dUDP ⇌ ADP + dUTP in the cytosol. Nucleoside-Diphosphate Kinase (ATP:dUDP) (EC 2.7.4.6), no gene assigned.
- ATP + dUMP ⇌ ADP + dUDP in the cytosol. ATP:dUMP Phosphotransferase, encoded by g.29574.CDS.2893 or g.29574.CDS.2753.
- AMP + ATP ⇌ 2 ADP in the cytosol. Adenylate Kinase (EC 2.7.4.3), encoded by 1121334.3.peg.1058.
- AMP + GTP ⇌ ADP + GDP in the cytosol. Adentylate Kinase (GTP) (EC 2.7.4.10, 2.7.4.4), encoded by 1121334.3.peg.1058.
- Adenosine + ATP → ADP + AMP + H+ in the cytosol. Adenosine Kinase (EC 2.7.1.20, 2.7.1.74), encoded by g.29574.CDS.807.
- ADPribose + H2O → AMP + 2 H+ + alpha-D-Ribose 5-phosphate in the cytosol. ADPribose Diphosphatase (EC 3.6.1.13), encoded by g.29574.CDS.587.
- L-aspartate(1-) + GTP + IMP → N6-(1,2-Dicarboxyethyl)-AMP + GDP + 2 H+ + phosphate in the cytosol. Adenylosuccinate Synthase (EC 6.3.4.4), encoded by 1121334.3.peg.704.
- H2O + adenosine 3,5-bismonophosphate(4-) → AMP + phosphate in the cytosol. 3, 5-Bisphosphate Nucleotidase (EC 3.1.3.7, 3.1.3.97), encoded by unknown gene.
- ATP + Cytidine → ADP + CMP + H+ in the cytosol. ATPcytidine 5-Phosphotransferase (EC 2.7.1.213, 2.7.1.48), encoded by g.29574.CDS.3054.
- Cytidine + GTP → CMP + GDP + H+ in the cytosol. cytidine kinase (GTP) (EC 2.7.1.213, 2.7.1.48), encoded by g.29574.CDS.3054.
- ATP + CMP ⇌ ADP + CDP in the cytosol. Cytidylate Kinase (CMP) (EC 2.7.4.14, 2.7.4.25), encoded by g.29574.CDS.2830 or g.29574.CDS.1474 or g.29574.CDS.3363.
- AMP + CTP ⇌ ADP + CDP in the cytosol. adenylate kinase (CTP), encoded by 1121334.3.peg.1058.
- ATP + CDP ⇌ ADP + CTP in the cytosol. Nucleoside-Diphosphate Kinase (ATP:CDP) (EC 2.7.4.6), no gene assigned.
- CTP + H2O + H+ → Ammonium + UTP in the cytosol. dCTP deaminase (EC 3.5.4.13), encoded by g.29574.CDS.336.
- ATP + Ammonium + UTP → ADP + CTP + 2 H+ + phosphate in the cytosol. CTP Synthase (NH3) (EC 6.3.4.2), encoded by g.29574.CDS.1203 or g.29574.CDS.2139.
- CTP + Reduced thioredoxin → dCTP + H2O + Oxidized thioredoxin in the cytosol. ribonucleoside-triphosphate reductase (CTP) (EC 1.17.4.2), encoded by g.29574.CDS.972 or g.29574.CDS.1572.
- Cytidine + UTP → CMP + H+ + UDP in the cytosol. UTPcytidine 5-phosphotransferase, encoded by g.29574.CDS.3054.
- ATP + UDP ⇌ ADP + UTP in the cytosol. Nucleoside-Diphosphate Kinase (ATP:UDP) (EC 2.7.4.6), no gene assigned.
- Reduced thioredoxin + UTP → dUTP + H2O + Oxidized thioredoxin in the cytosol. ribonucleoside-triphosphate reductase (UTP) (EC 1.17.4.2), encoded by g.29574.CDS.972 or g.29574.CDS.1572.
- AMP + UTP ⇌ ADP + UDP in the cytosol. Uridine triphosphate:AMP phosphotransferase, encoded by 1121334.3.peg.1058.
- Deoxyuridine + phosphate ⇌ 2-Deoxy-D-ribose 1-phosphate + uracil in the cytosol. Deoxyuridine Phosphorylase (EC 2.4.2.1, 2.4.2.2, 2.4.2.3), encoded by (g.29574.CDS.2873 or g.29574.CDS.2052) or g.29574.CDS.2047.
- H2O + IMP + NAD+ → H+ + NADH + Xanthosine 5-phosphate in the cytosol. IMP Dehydrogenase (EC 1.1.1.205), encoded by 1121334.3.peg.2914.
- ATP + L-glutamine + H2O + Xanthosine 5-phosphate → AMP + L-glutamate(1-) + GMP + 2 H+ + Diphosphate in the cytosol. GMP Synthase (EC 6.3.5.2), encoded by 1121334.3.peg.702.
- ATP + GMP ⇌ ADP + GDP in the cytosol. Guanylate Kinase (GMP:ATP) (EC 2.7.4.8), encoded by g.29574.CDS.2753 or g.29574.CDS.2753.
- dATP + GMP ⇌ dADP + GDP in the cytosol. guanylate kinase (GMPdATP) (EC 2.7.4.8), encoded by g.29574.CDS.2753.
- AMP + dATP ⇌ ADP + dADP in the cytosol. adenylate kinase (dATP), encoded by 1121334.3.peg.1058.
- ATP + dADP ⇌ ADP + dATP in the cytosol. Nucleoside-Diphosphate Kinase (ATP:dADP) (EC 2.7.4.6), no gene assigned.
- ATP + dAMP(2-) ⇌ ADP + dADP in the cytosol. ATP:AMP Phosphotransferase Ec:2.7.4.11, encoded by g.29574.CDS.1172.
- ATP + GDP ⇌ ADP + GTP in the cytosol. Nucleoside-Diphosphate Kinase (ATP:GDP) (EC 2.7.4.6), no gene assigned.
- Adenosine + phosphate ⇌ Adenine + alpha-D-Ribose 1-phosphate in the cytosol. Purine-Nucleoside Phosphorylase (Adenosine) (EC 2.4.2.1), encoded by g.29574.CDS.2052 or g.29574.CDS.2873.
- Adenine + H2O + H+ → Hypoxanthine + Ammonium in the cytosol. adenine deaminase (EC 3.5.4.2), encoded by g.29574.CDS.2118.
- H2O + Hypoxanthine + NAD+ → H+ + NADH + Xanthine in the cytosol. hypoxanthine dehydrogenase (EC 1.17.1.4), encoded by g.29574.CDS.2279 or g.29574.CDS.2674 or g.29574.CDS.2989.
- phosphate + xanthosine ⇌ alpha-D-Ribose 1-phosphate + Xanthine in the cytosol. Purine-Nucleoside Phosphorylase (Xanthosine) (EC 2.4.2.-, 2.4.2.1), encoded by g.29574.CDS.2052 or g.29574.CDS.2873.
- ATP + Reduced thioredoxin → dATP + H2O + Oxidized thioredoxin in the cytosol. ribonucleoside-triphosphate reductase (ATP) (EC 1.17.4.2), encoded by g.29574.CDS.972 or g.29574.CDS.1572.
- GTP + Reduced thioredoxin → dGTP + H2O + Oxidized thioredoxin in the cytosol. ribonucleoside-triphosphate reductase (GTP) (EC 1.17.4.2), encoded by g.29574.CDS.972 or g.29574.CDS.1572.
- AMP + dGTP ⇌ ADP + dGDP in the cytosol. adenylate kinase (dGTP), encoded by 1121334.3.peg.1058.
- ATP + dGMP ⇌ ADP + dGDP in the cytosol. Deoxyguanylate Kinase (dGMP:ATP) (EC 2.7.4.12, 2.7.4.13, 2.7.4.8), encoded by g.29574.CDS.2753 or g.29574.CDS.2753.
- ATP + dGDP ⇌ ADP + dGTP in the cytosol. Nucleoside-Diphosphate Kinase (ATP:dGDP) (EC 2.7.4.6), no gene assigned.
- dGTP + H2O → Deoxyguanosine + triphosphate(5-) in the cytosol. Nucleoside triphosphate tripolyhydrolase (EC 3.1.5.1), encoded by g.29574.CDS.3407.
- ATP + Deoxyguanosine → ADP + dGMP + H+ in the cytosol. ATP:Deoxyguanosine 5-Phosphotransferase, no gene assigned.
- AMP + triphosphate(5-) ⇌ ADP + Diphosphate in the cytosol. adenylate kinase (Inorganic triphosphate) (EC 2.7.4.3), encoded by g.29574.CDS.1172.
- dUMP + FADH2 + 5,10-Methylenetetrahydrofolate → dTMP + FAD + 5,6,7,8-Tetrahydrofolate in the cytosol. thymidylate synthase  (Flavin-dependent, NAD), encoded by unknown gene.
- ATP + dTMP → ADP + dTDP in the cytosol. DTMP Kinase (EC 2.7.4.12, 2.7.4.13, 2.7.4.9), encoded by g.29574.CDS.3372 or g.29574.CDS.986.
- AMP + dTTP ⇌ ADP + dTDP in the cytosol. adenylate kinase (dTTP), encoded by 1121334.3.peg.1058.
- ATP + dTDP ⇌ ADP + dTTP in the cytosol. Nucleoside-Diphosphate Kinase (ATP:dTDP) (EC 2.7.4.6), no gene assigned.
- ATP + UMP ⇌ ADP + UDP in the cytosol. UMP Kinase (EC 2.7.4.14, 2.7.4.22, 2.7.4.4), encoded by 1121334.3.peg.2705.
- Guanosine + H2O + H+ ⇌ Ammonium + xanthosine in the cytosol. Guanosine Aminohydrolase (EC 3.5.4.15), encoded by g.29574.CDS.2827 or g.29574.CDS.2194.
- Cytidine + ITP(3-) → CMP + H+ + IDP(3-) in the cytosol. ITPcytidine 5-phosphotransferase, encoded by g.29574.CDS.2830 or g.29574.CDS.1474 or g.29574.CDS.3363.
- ATP + IDP(3-) ⇌ ADP + ITP(3-) in the cytosol. Nucleoside-Diphosphate Kinase (ATP:IDP) (EC 2.7.4.6), no gene assigned.